One subsystem of AGORA2 Escherichia coli O145 H28 str 4865 96, a genome-scale metabolic model of Escherichia coli O145 H28 str 4865 96, version 2.01: 15 reactions and 11 genes.

1. 4-hydroxy-tetrahydrodipicolinate synthase
   L-Aspartate 4-semialdehyde + Pyruvate <-> 4-hydroxy-tetrahydrodipicolinate + H2O + H+  (cytosol)
   Genes: 1078035.3.2437.peg

2. 4-hydroxy-tetrahydrodipicolinate reductase
   4-hydroxy-tetrahydrodipicolinate + H+ + NADH <-> H2O + NAD+ + 2,3,4,5-Tetrahydrodipicolinate  (cytosol)
   Genes: 1078035.3.508.peg

3. tetrahydrodipicolinate succinylase, EC 2.3.1.117
   H2O + Succinyl-CoA + 2,3,4,5-Tetrahydrodipicolinate -> CoA + N-Succinyl-2-L-amino-6-oxoheptanedioate  (cytosol)
   Genes: 1078035.3.649.peg
   MetaNetX MNXR5036

4. succinyldiaminopimelate transaminase, EC 2.6.1.17
   2-Oxoglutarate + N-Succinyl-LL-2,6-diaminoheptanedioate <-> L-glutamate + N-Succinyl-2-L-amino-6-oxoheptanedioate  (cytosol)
   Genes: 1078035.3.247_8.peg
   MetaNetX MNXR32377

5. 5-aminopentanoate:2-oxoglutarate aminotransferase, EC 2.6.1.48
   5-Aminopentanoate + 2-Oxoglutarate <-> L-glutamate + 5-Oxopentanoate  (cytosol)
   MetaNetX MNXR30727

6. glutarate-semialdehyde:NAD+ oxidoreductase, EC 1.2.1.20
   H2O + NAD+ + 5-Oxopentanoate <-> Glutarate + 2 H+ + NADH  (cytosol)
   MetaNetX MNXR4009

7. glutaryl-CoA synthetase, EC 6.2.1.6
   ATP + CoA + Glutarate -> ADP + glutaryl-CoA(5-) + phosphate  (cytosol)

8. N-acetyl-L,L-diaminopimelate deacetylase, EC 3.5.1.47
   H2O + N6-Acetyl-LL-2,6-diaminoheptanedioate <-> LL-2,6-Diaminoheptanedioate + Acetate  (cytosol)
   Genes: 1078035.3.3755_17.peg
   MetaNetX MNXR6536

9. diaminopimelate epimerase, EC 5.1.1.7
   LL-2,6-Diaminoheptanedioate <-> meso-2,6-Diaminoheptanedioate  (cytosol)
   Genes: DC23_RS05625
   MetaNetX MNXR1432

10. diaminopimelate decarboxylase, EC 4.1.1.20
   meso-2,6-Diaminoheptanedioate + H+ -> CO2 + L-lysine  (cytosol)
   Genes: 1078035.3.2073_21.peg
   MetaNetX MNXR1430

11. Lysine 2,3-aminomutase (EC 5.4.3.2)
   L-lysine <-> (3S)-3,6-Diaminohexanoate  (cytosol)
   Genes: DC23_RS15890
   MetaNetX MNXR3345

12. lysine decarboxylase, EC 4.1.1.18
   H+ + L-lysine -> 1,5-Diaminopentane + CO2  (cytosol)
   Genes: DC23_RS14115 or DC23_RS20460
   MetaNetX MNXR3346

13. Cadaverine aminotranferase
   1,5-Diaminopentane + 2-Oxoglutarate -> L-glutamate + H2O + H+ + Piperideine  (cytosol)

14. Piperideine dehydrogenase, EC 1.5.1
   2 H2O + NAD+ + Piperideine -> 5-Aminopentanoate + H+ + NADH  (cytosol)

15. succinyl-diaminopimelate desuccinylase, EC 3.5.1.18
   H2O + N-Succinyl-LL-2,6-diaminoheptanedioate -> LL-2,6-Diaminoheptanedioate + Succinate  (cytosol)
   Genes: 1078035.3.2430.peg
   MetaNetX MNXR4792

Subsystem: Lysine metabolism